Histidine metabolism in an organism or community that the file does not name
Subsystem of allComparisonData (diCenzo-GC/Tn-Core), a genome-scale metabolic model of an organism or community that the file does not name. It holds 10 reactions and 12 genes.
The model file names no subsystems; reactions are grouped by the subsystem or pathway that their identifiers have in BiGG, VMH, KEGG or MetaCyc, so a group may be only a fragment of its pathway.

1. 5-Amino-2-oxopentanoate:2-oxoglutarate aminotransferase, EC 2.6.1.9
   2-Oxoglutarate + L-histidinol-phosphate <-> L-Glutamate + imidazole acetol-phosphate  (cytosol)
   Genes: smc03885 and (smc02393)
   Note: PROTEIN_ASSOCIATION:(hisC2 and (smc02393 or hisC1 or hisC3));KEGG_RID:R03243;PROTEIN_CLASS:2.6.1.9

2. 1-(5-Phospho-D-ribosyl)-ATP:pyrophosphate phosphoribosyl-transferase, EC 2.4.2.17
   ATP + PRPP -> PPi + Phosphoribosyl-ATP  (cytosol)
   Genes: smc00917 and smc00918
   Note: PROTEIN_ASSOCIATION:(hisG and hisZ);KEGG_RID:R01071;PROTEIN_CLASS:2.4.2.17

3. Phosphoribosyl-ATP pyrophosphohydrolase, EC 3.6.1.31
   H2O + Phosphoribosyl-ATP -> PPi + Phosphoribosyl-AMP  (cytosol)
   Genes: smc02568 and smc01004
   Note: PROTEIN_ASSOCIATION:(hisE and hisI);KEGG_RID:R04035;PROTEIN_CLASS:3.6.1.31

4. 1-(5-phospho-D-ribosyl)-AMP 1,6-hydrolase, EC 3.5.4.19
   H2O + Phosphoribosyl-AMP <-> phosphoribosylformiminoaicar-phosphate  (cytosol)
   Genes: smc02568 and smc01004
   Note: PROTEIN_ASSOCIATION:(hisE and hisI);KEGG_RID:R04037;PROTEIN_CLASS:3.5.4.19

5. N-(5'-Phospho-D-ribosylformimino)-5-amino-1-, EC 5.3.1.16
   phosphoribosylformiminoaicar-phosphate <-> phosphoribulosylformimino-AICAR-phosphate  (cytosol)
   Genes: smc02570
   Note: PROTEIN_ASSOCIATION:hisA;KEGG_RID:R04640;PROTEIN_CLASS:5.3.1.16

6. Imidazole-glycerol-3-phosphate synthase, EC 2.4.2.-, 4.1.3.-, 4.3.2.10
   L-Glutamine + phosphoribulosylformimino-AICAR-phosphate -> H+ + L-Glutamate + AICAR + D-erythro-imidazol-glycerol-phosphate  (cytosol)
   Genes: smc02569 and smc02572
   Note: PROTEIN_ASSOCIATION:(hisF and hisH);KEGG_RID:R04558

7. D-erythro-1-(Imidazol-4-yl)glycerol 3-phosphate hydro-lyase, EC 4.2.1.19
   D-erythro-imidazol-glycerol-phosphate -> H2O + imidazole acetol-phosphate  (cytosol)
   Genes: smc02574
   Note: PROTEIN_ASSOCIATION:hisB;KEGG_RID:R03457;PROTEIN_CLASS:4.2.1.19

8. L-Histidinol-phosphate phosphohydrolase, EC 3.1.3.15
   H2O + L-histidinol-phosphate -> H+ + Phosphate + L-Histidinol  (cytosol)
   Genes: smc04042
   Note: PROTEIN_ASSOCIATION:(Sma0483 or Smc04042);KEGG_RID:R03013;PROTEIN_CLASS:3.1.3.15

9. L-Histidinol:NAD+ oxidoreductase, EC 1.1.1.23
   NAD + L-Histidinol <-> H+ + NADH + L-Histidinal  (cytosol)
   Genes: smc02307
   Note: PROTEIN_ASSOCIATION:(hisD2 or hisD);KEGG_RID:R03012;PROTEIN_CLASS:1.1.1.23

10. L-Histidinal:NAD+ oxidoreductase, EC 1.1.1.23
   H2O + NAD + L-Histidinal -> 2 H+ + NADH + L-Histidine  (cytosol)
   Genes: smc02307
   Note: PROTEIN_ASSOCIATION:(hisD2 or hisD);KEGG_RID:R01163;PROTEIN_CLASS:1.1.1.23

Genes: smc02568, smc01004, smc02570, smc03885, smc02393, smc02307, smc02574, smc00917, smc00918, smc02569, smc02572, smc04042